Cardiolipin Biosynthesis CL(10:0/10:0/22:1(11Z)/28:0) (SMP0002882, PW003680)

Organism: Saccharomyces cerevisiae
Category: Metabolite Pathway / Metabolic

Summary:
The biosynthesis of cardiolipin (CL) begins in the endoplasmic reticulum. Glycerone phosphate interacts with an NADPH resulting in the release of NADP and glycerol 3-phosphate. Glycerol 3-phosphate reacts with glycerol-3-phosphate O-acyltransferase resulting in the release of 1-acyl-sn-glycerol 3-phosphate (lysophosphatidic acid or LysoPA). The resulting compound reacts with an acyl-CoA via lysophosphatidate acyltransferase, resulting in the release of a phosphatidic acid (PA or 1,2-diacyl-sn-glycerol 3-phosphate). Phosphatidic acid is transported to the mitochondrial outer membrane. Once in, it gets transported into the mitochondrial inner membrane. The phosphatidic acid reacts with cytidine triphosphate through a phosphatidate cytidyltransferase resulting in the release of a CDP-diacylglycerol (CDP-DG). The resulting compound reacts with a glycerol 3-phosphate through a CDP-diacylglycerol-glycerol-3-phosphate 3-phosphatidyltransferase resulting in the release of cytidine monophosphate and phosphatidylglycerophosphate (PGP). PGP reacts with phosphatidylglycerophosphatase GEP4 resulting in the release of phosphatidylglycerol (PG). PG reacts with a CDP-DG through a cardiolipin synthase resulting in the release of CL and cytidine monophosphate. Cardiolipin remodelling begins with the removal of an acyl chain to form 1-monolysocardiolipin (1-MLCL) via the lipase Cld1p. This is followed by the enzyme Taz1p transferring an acyl chain from a phospholipid (e.g. phosphatidylcholine) to reform cardiolipin.

Proteins:
Glycerol-3-phosphate O-acyltransferase 2 (GPT2, P36148); Glycerol-3-phosphate O-acyltransferase 1 (SCT1, P32784); acyl-CoA:lyso-phospholipid acyltransferase (ALE1, Q08548); Probable 1-acyl-sn-glycerol-3-phosphate acyltransferase (SLC1, P33333); Lipase 4 (TGL4, P36165); Lysophosphatidic acid:oleoyl-CoA acyltransferase 1 (LOA1, Q06508); Lipase 5 (TGL5, Q12043); CDP-diacylglycerol--glycerol-3-phosphate 3-phosphatidyltransferase (PGS1, P25578); Phosphatidate cytidylyltransferase, mitochondrial (TAM41, P53230); Phosphatidylglycerophosphatase GEP4, mitochondrial (GEP4, P38812); Protein UPS1, mitochondrial (UPS1, Q05776); Mitochondrial distribution and morphology protein 34 (MDM34, P53083); Phosphatidate cytidylyltransferase (CDS1, P38221); Mitochondrial distribution and morphology protein 35 (MDM35, O60200); Maintenance of mitochondrial morphology protein 1 (MMM1, P41800); Mitochondrial distribution and morphology protein 10 (MDM10, P18409); Mitochondrial distribution and morphology protein 12 (MDM12, Q92328); Cardiolipin synthase (CMP-forming) (CRD1, Q07560); lipase Cldp1 (CENPK1137D_3078, N1P9W4); transacylase Taz1p (CENPK1137D_1833, N1NWI7)

Metabolites:
(2E)-Hexadecenoyl-CoA; 1-MLCL(0:0/16:0/16:0/16:0); 1-palmitoylglycerol 3-phosphate; 2-MLCL(16:0/16:0/16:0/0:0); CDP-DG(10:0/10:0); CDP-DG(16:0/16:0); CL(10:0/10:0/22:1(11Z)/28:0); Coenzyme A; Cytidine monophosphate; Cytidine triphosphate; Glycerol 3-phosphate; Glycerone phosphate; Hydrogen Ion; NADP; NADPH; PA(10:0/10:0); PG(10:0/10:0); PGP(10:0/10:0); Palmityl-CoA; Phosphate; Pyrophosphate; Water

Reactions and transport:
1. Hydrogen Ion + Glycerone phosphate + NADPH => NADP + Glycerol 3-phosphate
2. (2E)-Hexadecenoyl-CoA + Glycerol 3-phosphate => Coenzyme A + 1-palmitoylglycerol 3-phosphate; catalysed by Glycerol-3-phosphate O-acyltransferase (GPT2, SCT1)
3. Palmityl-CoA + 1-palmitoylglycerol 3-phosphate => Coenzyme A + PA(10:0/10:0); catalysed by oleoyl-CoA: lysophosphatidate acyltransferase (LOA1, ALE1, TGL4, SLC1, TGL5)
4. Transport: PA(10:0/10:0) [Mitochondrial Outer Membrane] => PA(10:0/10:0) [Inner Membrane]; transporter: Ups1/Mdm35p heterodimer (UPS1, MDM35)
5. Transport: PA(10:0/10:0) [Endoplasmic Reticulum] => PA(10:0/10:0) [Mitochondrial Outer Membrane]; transporter: ERMES COMPLEX (MMM1, MDM12, MDM10, MDM34)
6. Cytidine triphosphate + Hydrogen Ion + PA(10:0/10:0) => CDP-DG(10:0/10:0) + Pyrophosphate; catalysed by Phosphatidate cytidylyltransferase (CDS1, TAM41); EC 2.7.7.41
7. CDP-DG(10:0/10:0) + Glycerol 3-phosphate => Cytidine monophosphate + PGP(10:0/10:0) + Hydrogen Ion; catalysed by CDP-diacylglycerol--glycerol-3-phosphate 3-phosphatidyltransferase (PGS1); EC 2.7.8.5
8. PGP(10:0/10:0) + Water => PG(10:0/10:0) + Phosphate; catalysed by Phosphatidylglycerophosphatase GEP4, mitochondrial (GEP4); EC 3.1.3.27
9. PG(10:0/10:0) + CDP-DG(16:0/16:0) => Cytidine monophosphate + Hydrogen Ion + CL(10:0/10:0/22:1(11Z)/28:0); catalysed by Cardiolipin synthase (CMP-forming) (CRD1); EC 2.7.8.41
10. CL(10:0/10:0/22:1(11Z)/28:0) => CL(10:0/10:0/22:1(11Z)/28:0) (the change is not specified)
11. CL(10:0/10:0/22:1(11Z)/28:0) => 1-MLCL(0:0/16:0/16:0/16:0); catalysed by lipase Cldp1 (CENPK1137D_3078)
12. 1-MLCL(0:0/16:0/16:0/16:0) => 2-MLCL(16:0/16:0/16:0/0:0)
13. 2-MLCL(16:0/16:0/16:0/0:0) => 2-MLCL(16:0/16:0/16:0/0:0) (the change is not specified)
14. 2-MLCL(16:0/16:0/16:0/0:0) => CL(10:0/10:0/22:1(11Z)/28:0); catalysed by transacylase Taz1p (CENPK1137D_1833)

References:
PMID 8196651, PMID 7961476, PMID 15210723, PMID 7476212, PMID 8789261, PMID 9169874, PMID 11544256, PMID 8196765, PMID 24374639, PMID 7608137, PMID 1332308, PMID 8972579, PMID 8203164